One subsystem of filtered-Reactions.tbl (DriesClose/Validation-PaRMMoSaHN), a genome-scale metabolic model of an organism or community that the file does not name: 3 reactions and 1 gene.

1. rxn04674, EC 2.1.1.163
   S-Adenosyl-L-methionine + Demethylphylloquinone => H+ + S-Adenosyl-homocysteine + Vitamin K1  (cytosol)
   Genes: HFBJIN_15395

2. S-adenosylmethione:2-demthylmenaquinole methyltransferase (menaquinone 8), EC 2.1.1.163
   S-Adenosyl-L-methionine + 2-Demethylmenaquinol 8 => H+ + S-Adenosyl-homocysteine + Menaquinol 8  (cytosol)
   Genes: HFBJIN_15395

3. RXN-9220, EC 2.1.1.163
   S-Adenosyl-L-methionine + 2-[(2E,6E,10E,14E,18E)-3,7,11,15,19,23-hexamethyltetracosa-2,6,10,14,18,22-hexaen-1-yl]naphthalene-1,4-diol => H+ + S-Adenosyl-homocysteine + Menaquinol6  (cytosol)
   Genes: HFBJIN_15395

Subsystem: menaquinol-10 biosynthesis